Histidine metabolism in Firmicutes bacterium UBA1702 (metagenomic species pangenome msp_1415)
Subsystem of Gut microbiome atlas model msp_1415, a genome-scale metabolic model of Firmicutes bacterium UBA1702 (metagenomic species pangenome msp_1415). It holds 12 reactions.
The model file names no subsystems; reactions are grouped by the subsystem or pathway that their identifiers have in BiGG, VMH, KEGG or MetaCyc, so a group may be only a fragment of its pathway.

reaction | equation | compartment | EC | gene rule | PMID
1-(5-Phospho-D-ribosyl)-ATP:pyrophosphate phosphoribosyl-transferase | ATP + PRPP -> PPi + Phosphoribosyl-ATP | cytosol | 2.4.2.17 | - | -
Phosphoribosyl-ATP pyrophosphohydrolase | H2O + Phosphoribosyl-ATP -> PPi + Phosphoribosyl-AMP | cytosol | 3.6.1.31 | - | -
1-(5-phospho-D-ribosyl)-AMP 1,6-hydrolase | H2O + Phosphoribosyl-AMP <-> phosphoribosylformiminoaicar-phosphate | cytosol | 3.5.4.19 | - | -
N-(5'-Phospho-D-ribosylformimino)-5-amino-1- | phosphoribosylformiminoaicar-phosphate <-> phosphoribulosylformimino-AICAR-phosphate | cytosol | 5.3.1.16 | - | -
Imidazole-glycerol-3-phosphate synthase | L-Glutamine + phosphoribulosylformimino-AICAR-phosphate -> L-Glutamate + H+ + D-erythro-imidazol-glycerol-phosphate + AICAR | cytosol | 2.4.2.-, 4.1.3.-, 4.3.2.10 | - | -
5-Formiminotetrahydrofolate:L-glutamate N-formiminotransferase | L-Glutamate + 5-Formiminotetrahydrofolate <-> Tetrahydrofolate + N-Formimino-L-glutamate | cytosol | 2.1.2.5 | - | -
5-Amino-2-oxopentanoate:2-oxoglutarate aminotransferase | 2-Oxoglutarate + L-histidinol-phosphate <-> L-Glutamate + imidazole acetol-phosphate | cytosol | 2.6.1.9 | - | -
L-Histidine ammonia-lyase | L-Histidine <-> NH3 + Urocanate | cytosol | 4.3.1.3 | - | -
4-imidazolone-5-propanoate amidohydrolase | H2O + 4-Imidazolone-5-propanoate -> N-Formimino-L-glutamate | cytosol | 3.5.2.7 | - | -
4,5-Dihydro-4-oxo-5-imidazolepropanoate hydro-lyase | 4-Imidazolone-5-propanoate -> H2O + Urocanate | cytosol | 4.2.1.49 | - | -
L-Histidinol-phosphate phosphohydrolase | H2O + L-histidinol-phosphate -> Phosphate + H+ + L-Histidinol | cytosol | 3.1.3.15 | - | -
Imidazole acetaldehyde:NAD+ oxidoreductase | H2O + NAD + Imidazole acetaldehyde -> NADH + 2 H+ + 4-Imidazoleacetate | cytosol | 1.2.1.3 | - | -